KBase model GCF_000148645.1: Lipopolysaccharide Biosynthesis / Recycling
Organism: Ferrimonas balearica DSM 9799
10 reactions.
The model file names no subsystems; reactions are grouped by the subsystem or pathway that their identifiers have in BiGG, VMH, KEGG or MetaCyc, so a group may be only a fragment of its pathway.

1. LPS heptose kinase I (LPS core synthesis)
   ATP + heptosyl-heptosyl-kdo2-lipidA -> ADP + 4 H+ + phospho-heptosyl-heptosyl-kdo2-lipidA  (cytosol)

2. heptosyltransferase III (LPS core synthesis)
   ADP-L-glycero-D-manno-heptose + phospho-heptosyl-heptosyl-kdo2-lipidA -> ADP + heptosyl-phospho-heptosyl-heptosyl-kdo2-lipidA  (cytosol)

3. LPS heptose kinase II (LPS core synthesis)
   ATP + heptosyl-phospho-heptosyl-heptosyl-kdo2-lipidA -> ADP + H+ + phospho-heptosyl-phospho-heptosyl-heptosyl-kdo2-lipidA  (cytosol)

4. 3-deoxy-D-manno-octulosonic acid transferase III (LPS core biosynthesis)
   CMP-KDO + phospho-heptosyl-phospho-heptosyl-heptosyl-kdo2-lipidA -> CMP + H+ + kdo-phospho-heptosyl-phospho-heptosyl-heptosyl-kdo2-lipidA  (cytosol)

5. rhamnosyltransferase I (LPS core biosynthesis)
   4 H+ + dTDP-rhamnose + kdo-phospho-heptosyl-phospho-heptosyl-heptosyl-kdo2-lipidA -> dTDP + inner core oligosaccharide lipid A  (cytosol)

6. glucosyltransferase I (LPS core synthesis)
   UDP-glucose + inner core oligosaccharide lipid A -> UDP + 4 H+ + glucosyl-inner core oligosaccharide lipid A  (cytosol)

7. galactosyltransferase I (LPS core synthesis)
   UDP-glucose + glucosyl-inner core oligosaccharide lipid A -> UDP + galactosyl-glucosyl-inner core oligosaccharide lipid A  (cytosol)

8. glucosyltransferase II (LPS core synthesis)
   UDP-glucose + galactosyl-glucosyl-inner core oligosaccharide lipid A -> UDP + glucosyl-galactosyl-glucosyl-inner core oligosaccharide lipid A  (cytosol)

9. glucosyltransferase III (LPS core synthesis)
   UDP-glucose + glucosyl-galactosyl-glucosyl-inner core oligosaccharide lipid A -> UDP + glucosyl-glucosyl-galactosyl-glucosyl-inner core oligosaccharide lipid A  (cytosol)

10. heptosyltransferase IV (LPS core synthesis)
   ADP-L-glycero-D-manno-heptose + glucosyl-glucosyl-galactosyl-glucosyl-inner core oligosaccharide lipid A -> ADP + core oligosaccharide lipid A  (cytosol)